Phenylalanine metabolism in an organism or community that the file does not name
Subsystem of sbicolor_plastidial_model_noOrganellar_duplicated (samseaver/omic_amn_mm), a genome-scale metabolic model of an organism or community that the file does not name. It holds 3 reactions and 12 genes.
The model file names no subsystems; reactions are grouped by the subsystem or pathway that their identifiers have in BiGG, VMH, KEGG or MetaCyc, so a group may be only a fragment of its pathway.

reaction | equation | compartment | EC | gene rule | PMID
L-Phenylalanine ammonia-lyase | L-Phenylalanine -> NH3 + (E)-Cinnamate | cytosol | 4.3.1.24, 4.3.1.25, 4.3.1.5 | Sobic.006G148800 or Sobic.004G220500 or Sobic.001G160500 or Sobic.006G148900 or Sobic.004G220700 or Sobic.004G220600 or Sobic.004G220300 or Sobic.004G220400 | -
L-Phenylalanine:2-oxoglutarate aminotransferase | L-Phenylalanine + 2-Oxoglutarate -> Phenylpyruvate + L-Glutamate | d0 | 2.6.1.1, 2.6.1.5, 2.6.1.57 | Sobic.003G370800 or Sobic.004G331700 or Sobic.009G149400 or Sobic.003G303300 | -
L-Phenylalanine:2-oxoglutarate aminotransferase | Phenylpyruvate + L-Glutamate -> L-Phenylalanine + 2-Oxoglutarate | d0 | 2.6.1.1, 2.6.1.5, 2.6.1.57 | - | -

Genes: Sobic.003G370800, Sobic.004G331700, Sobic.009G149400, Sobic.003G303300, Sobic.006G148800, Sobic.004G220500, Sobic.001G160500, Sobic.006G148900, Sobic.004G220700, Sobic.004G220600, Sobic.004G220300, Sobic.004G220400